Gut microbiome atlas model msp_0182: Chloroalkane and chloroalkene degradation
Organism: Firmicutes bacterium CAG:424 (metagenomic species pangenome msp_0182)
9 reactions.
The model file names no subsystems; reactions are grouped by the subsystem or pathway that their identifiers have in BiGG, VMH, KEGG or MetaCyc, so a group may be only a fragment of its pathway.

1. 1,2-Dichloroethane halidohydrolase, EC 3.8.1.5
   H2O + Dutch liquid <=> H+ + Cl- + 2-Chloroethanol  (cytosol)

2. trans-1,3-Dichloropropene chlorohydrolase, EC 3.8.1.5
   H2O + trans-1,3-Dichloropropene <=> H+ + Cl- + trans-3-Chloro-2-propene-1-ol  (cytosol)

3. cis-1,3-Dichloropropene chlorohydrolase, EC 3.8.1.5
   H2O + cis-1,3-Dichloropropene <=> H+ + Cl- + cis-3-Chloro-2-propene-1-ol  (cytosol)

4. cis-3-Chloro-2-propene-1-ol:NAD+ oxidoreductase, EC 1.1.1.1
   NAD + cis-3-Chloro-2-propene-1-ol <=> NADH + H+ + cis-3-Chloroallyl aldehyde  (cytosol)

5. rxn06890, EC 1.2.1.3
   H2O + cis-3-Chloroallyl aldehyde => 3 H+ + cis-3-Chloroacrylic acid  (cytosol)

6. trans-3-Chloro-2-propene-1-ol:NAD+ oxidoreductase, EC 1.1.1.1
   NAD + trans-3-Chloro-2-propene-1-ol <=> NADH + H+ + 3-Chloroallyl aldehyde  (cytosol)

7. rxn03552, EC 1.2.1.3
   H2O + 3-Chloroallyl aldehyde => 3 H+ + trans-3-Chloroacrylic acid  (cytosol)

8. Chloroacetaldehyde:NAD+ oxidoreductase, EC 1.2.1.3
   H2O + NAD + 2-Chloroethanal => NADH + 2 H+ + Chloroacetic acid  (cytosol)

9. rxn06926, EC 1.18.6.1
   H2O + ATP + H+ + Ethyne + Reducedferredoxin <=> ADP + Phosphate + Ethylene + Oxidizedferredoxin  (cytosol)